AGORA2 Salmonella enterica subsp enterica serovar Enteritidis str 561362 9 7: Methionine and cysteine metabolism
Organism: Salmonella enterica subsp enterica serovar Enteritidis str 561362 9 7
20 reactions and 22 genes.

1. Methyltransferase, EC 2.1.1.-
   5 Methyltetrahydropteroyltri L glutamate + S-Adenosyl-L-homocysteine + H+ <-> S-Adenosyl-L-methionine + Tetrahydropteroyltri L glutamate  (cytosol)
   Genes: SEEE6297_RS27815

2. S-adenosylhomocysteine nucleosidase reversible, EC 3.2.2.9
   S-Adenosyl-L-homocysteine + H2O <-> Adenine + S-Ribosyl-L-homocysteine  (cytosol)
   Genes: SEEE6297_RS43510 and SEEE6297_RS43510

3. S-ribosylhomocysteine cleavage enzyme, EC 4.4.1.21
   S-Ribosyl-L-homocysteine -> 4,5-dihydroxy-2,3-pentanedione + L-homocysteine  (cytosol)
   Genes: SEEE6297_RS44045

4. Cystathionine Beta-Synthase, EC 4.2.1.22
   L-homocysteine + L-serine -> L-cystathionine + H2O  (cytosol)
   Genes: 984232.3.1155_5.peg or 984232.3.2500_7.peg

5. cystathionine b-lyase, EC 4.4.1.8
   L-cystathionine + H2O -> L-homocysteine + Ammonium + Pyruvate  (cytosol)
   Genes: 984232.3.4428_18.peg

6. Methionine Synthase, EC 2.1.1.13
   5-Methyltetrahydrofolate + L-homocysteine -> H+ + L-methionine + 5,6,7,8-Tetrahydrofolate  (cytosol)
   Genes: 984232.3.3450.peg

7. Methionine Adenosyltransferase, EC 2.5.1.6
   ATP + H2O + L-methionine -> S-Adenosyl-L-methionine + phosphate + Diphosphate  (cytosol)
   Genes: SEEE6297_RS44465

8. L-methionine-S-oxide reductase, reversible, EC 1.8.4.13, 1.8.4.14
   L-Methionine Sulfoxide + Reduced thioredoxin <-> H2O + L-methionine + Oxidized thioredoxin  (cytosol)
   Genes: SEEE6297_RS24805

9. cysteine synthase (Thiosulfate), EC 2.5.1.47
   O-Acetyl-L-serine + Reduced thioredoxin + thiosulfate(2-) <-> Acetate + L-cysteine + H+ + Sulfite + Oxidized thioredoxin  (cytosol)
   Genes: SEEE6297_RS29935

10. Cysteine Desulfhydrase, EC 4.4.1.1
   L-cysteine + H2O -> Hydrogen sulfide + Ammonium + Pyruvate  (cytosol)
   Genes: SEEE6297_RS44815

11. cysteine synthase, EC 2.5.1.47
   O-Acetyl-L-serine + Hydrogen sulfide -> Acetate + L-cysteine + H+  (cytosol)
   Genes: 984232.3.1155_5.peg or 984232.3.2500_7.peg

12. O-Acetyl-L-homoserine succinate-lyase (adding cysteine), EC 2.5.1.48
   O-Acetyl-L-homoserine + L-cysteine -> Acetate + L-cystathionine + H+  (cytosol)
   Genes: 984232.3.2168.peg

13. O-succinylhomoserine lyase reversible, EC 4.2.99.9
   L-cysteine + O-Succinyl-L-homoserine <-> L-cystathionine + H+ + Succinate  (cytosol)
   Genes: SEEE6297_RS34595

14. O-succinylhomoserine lyase (elimination), reversible, EC 4.2.99.9
   H2O + O-Succinyl-L-homoserine <-> 2-Oxobutanoate + H+ + Ammonium + Succinate  (cytosol)
   Genes: SEEE6297_RS34595

15. 5 methyltetrahydropteroyltriglutamate homocysteine S methyltransferase, EC 2.1.1.14
   5 Methyltetrahydropteroyltri L glutamate + L-homocysteine -> L-methionine + Tetrahydropteroyltri L glutamate  (cytosol)
   Genes: 984232.3.689_18.peg

16. homoserine O-succinyltransferase, EC 2.3.1.46
   L-homoserine + Succinyl-CoA -> CoA + O-Succinyl-L-homoserine  (cytosol)
   Genes: 984232.3.3442.peg

17. RE3009C
   Phosphoadenosine phosphosulfate + Reduced thioredoxin -> 2 H+ + adenosine 3,5-bismonophosphate(4-) + Sulfite + Oxidized thioredoxin  (cytosol)
   Genes: unknown gene and SEEE6297_RS32915

18. Serine acetyltransferase (EC 2.3.1.30)
   Acetyl-CoA + L-serine -> O-Acetyl-L-serine + CoA  (cytosol)
   Genes: 984232.3.3714_1.peg

19. 2-keto-4-methylthiobutyrate transamination, EC 2.6.1.5, 2.6.1.57
   2-keto-4-methylthiobutyrate + L-glutamate -> 2-Oxoglutarate + L-methionine  (cytosol)
   Genes: SEEE6297_RS35450

20. L-Serine Ammonia-Lyase Ec:4.3.1.17
   L-serine -> Ammonium + Pyruvate  (cytosol)
   Genes: (SEEE6297_RS45210 or SEEE6297_RS32770 or SEEE6297_RS28970 or SEEE6297_RS37380) and (SEEE6297_RS32770 or SEEE6297_RS45210 or SEEE6297_RS28970 or SEEE6297_RS37380)